One subsystem of GCA_000024945.1 (dienerlab/2026_strain_course), a genome-scale metabolic model of an organism or community that the file does not name: 84 reactions and 8 genes.

reaction | equation | compartment | EC | gene rule | PMID
Propanoyl-CoA:carbon-dioxide ligase (ADP-forming) | ATP + H2CO3 + Propionyl-CoA -> Phosphate + H+ + ADP + D-methylmalonyl-CoA | cytosol | 6.4.1.3 | CP001820_1_1245 | -
Dodecanoyl-[acyl-carrier protein]:malonyl-CoA C-acyltransferase(decarboxylating, oxoacyl- and enoyl-reducing) | H+ + NADH + (2E)-Dodecenoyl-[acp] -> NAD + Dodecanoyl-ACP | cytosol | 1.3.1.9 | CP001820_1_692 or CP001820_1_699 | -
dodecanoyl-[acyl-carrier-protein]:malonyl-[acyl-carrier-protein] C-acyltransferase (decarboxylating) | H+ + Dodecanoyl-ACP + Malonyl-acyl-carrierprotein- -> CO2 + 3-oxotetradecanoyl-acp + ACP | cytosol | 2.3.1.179, 2.3.1.41 | CP001820_1_698 or CP001820_1_704 | -
(3R)-3-Hydroxytetradecanoyl-[acyl-carrier-protein]:NADP+ oxidoreductase | NADP + HMA <-> H+ + NADPH + 3-oxotetradecanoyl-acp | cytosol | 1.1.1.100 | CP001820_1_701 | -
acetyl-CoA:[acyl-carrier-protein] S-acetyltransferase | Acetyl-CoA + ACP <-> CoA + Acetyl-ACP | cytosol | 2.3.1.180 | CP001820_1_698 | -
Acyl-[acyl-carrier-protein]:malonyl-[acyl-carrier-protein] C-acyltransferase (decarboxylating) | H+ + Malonyl-acyl-carrierprotein- + Acetyl-ACP -> CO2 + Acetoacetyl-ACP + ACP | cytosol | 2.3.1.179, 2.3.1.41 | CP001820_1_698 or CP001820_1_704 | -
(3R)-3-Hydroxybutanoyl-[acyl-carrier protein]:NADP+ oxidoreductase | NADP + (R)-3-Hydroxybutanoyl-[acyl-carrier protein] <-> H+ + NADPH + Acetoacetyl-ACP | cytosol | 1.1.1.100 | CP001820_1_701 | -
Malonyl-CoA:[acyl-carrier-protein] S-malonyltransferase | Malonyl-CoA + ACP -> CoA + Malonyl-acyl-carrierprotein- | cytosol | 2.3.1.39 | CP001820_1_700 | -
Octanoyl-[acyl-carrier protein]:malonyl-[acyl-carrier-protein] C-acyltransferase (decarboxylating) | H+ + Octanoyl-ACP + Malonyl-acyl-carrierprotein- -> CO2 + 3-oxodecanoyl-acp + ACP | cytosol | 2.3.1.179, 2.3.1.41 | CP001820_1_698 or CP001820_1_704 | -
(3R)-3-Hydroxydecanoyl-[acyl-carrier-protein]:NADP+ oxidoreductase | H+ + NADPH + 3-oxodecanoyl-acp -> NADP + (R)-3-Hydroxydecanoyl-[acyl-carrier protein] | cytosol | 1.1.1.100 | CP001820_1_701 | -
(3R)-3-Hydroxybutanoyl-[acyl-carrier-protein] hydro-lyase | (R)-3-Hydroxydecanoyl-[acyl-carrier protein] <-> H2O + (2E)-Decenoyl-[acp] | cytosol | 4.2.1.59 | - | -
Decanoyl-[acyl-carrier protein]:malonyl-CoA C-acyltransferase(decarboxylating, oxoacyl- and enoyl-reducing) | H+ + NADH + (2E)-Decenoyl-[acp] -> NAD + Decanoyl-ACP | cytosol | 1.3.1.9 | CP001820_1_692 or CP001820_1_699 | -
Decanoyl-[acyl-carrier protein]:malonyl-[acyl-carrier-protein] C-acyltransferase (decarboxylating) | H+ + Decanoyl-ACP + Malonyl-acyl-carrierprotein- -> CO2 + 3-oxododecanoyl-acp + ACP | cytosol | 2.3.1.179, 2.3.1.41 | CP001820_1_698 or CP001820_1_704 | -
(3R)-3-Hydroxydodecanoyl-[acyl-carrier-protein]:NADP+ oxidoreductase | NADP + D-3-Hydroxydodecanoyl-[acp] <-> H+ + NADPH + 3-oxododecanoyl-acp | cytosol | 1.1.1.100 | CP001820_1_701 | -
Tetradecanoyl-[acyl-carrier protein]:malonyl-[acyl-carrier-protein] C-acyltransferase (decarboxylating) | H+ + Myristoyl-ACP + Malonyl-acyl-carrierprotein- -> CO2 + 3-oxohexadecanoyl-acp + ACP | cytosol | 2.3.1.179, 2.3.1.41 | CP001820_1_698 or CP001820_1_704 | -
(3R)-3-Hydroxypalmitoyl-[acyl-carrier-protein]:NADP+ oxidoreductase | NADP + R-3-hydroxypalmitoyl-acyl-carrierprotein- <-> H+ + NADPH + 3-oxohexadecanoyl-acp | cytosol | 1.1.1.100 | CP001820_1_701 | -
butyryl-[acyl-carrier protein]:malonyl-[acyl-carrier-protein] C-acyltransferase (decarboxylating) | H+ + Butyryl-ACP + Malonyl-acyl-carrierprotein- -> CO2 + 3-Oxohexanoyl-[acp] + ACP | cytosol | 2.3.1.179, 2.3.1.41 | CP001820_1_698 or CP001820_1_704 | -
(3R)-3-Hydroxyhexanoyl-[acyl-carrier-protein]:NADP+ oxidoreductase | NADP + D-3-Hydroxyhexanoyl-[acp] <-> H+ + NADPH + 3-Oxohexanoyl-[acp] | cytosol | 1.1.1.100 | CP001820_1_701 | -
hexanoyl-[acyl-carrier protein]:malonyl-[acyl-carrier-protein] C-acyltransferase (decarboxylating) | H+ + Hexanoyl-ACP + Malonyl-acyl-carrierprotein- -> CO2 + 3-oxooctanoyl-acp + ACP | cytosol | 2.3.1.179, 2.3.1.41 | CP001820_1_698 or CP001820_1_704 | -
(3R)-3-Hydroxyoctanoyl-[acyl-carrier-protein]:NADP+ oxidoreductase | NADP + (R)-3-Hydroxyoctanoyl-[acyl-carrier protein] <-> H+ + NADPH + 3-oxooctanoyl-acp | cytosol | 1.1.1.100 | CP001820_1_701 | -
3-oxoacyl-[acyl-carrier-protein] synthase (n-C12:1) | H+ + Malonyl-acyl-carrierprotein- + cis-dec-3-enoyl-[acyl-carrier protein] -> CO2 + ACP + 3-oxo-cis-dodec-5-enoyl-[acyl-carrier protein] | cytosol | 2.3.1.179, 2.3.1.41 | CP001820_1_704 | -
3-oxoacyl-[acyl-carrier-protein] reductase (n-C12:1) | H+ + NADPH + 3-oxo-cis-dodec-5-enoyl-[acyl-carrier protein] <-> NADP + (R)-3-hydroxy-cis-dodec-5-enoyl-[acyl-carrier protein] | cytosol | 1.1.1.100 | CP001820_1_701 | -
3-hydroxyacyl-[acyl-carrier-protein] dehydratase (n-C12:1) | (R)-3-hydroxy-cis-dodec-5-enoyl-[acyl-carrier protein] -> H2O + trans-3-cis-5-dodecenoyl-[acyl-carrier protein] | cytosol | 4.2.1.59 | - | -
enoyl-[acyl-carrier-protein] reductase (NADH) (n-C12:1) | H+ + NADH + trans-3-cis-5-dodecenoyl-[acyl-carrier protein] <-> NAD + cis-dodec-5-enoyl-[acyl-carrier protein] | cytosol | 1.3.1.9 | CP001820_1_692 or CP001820_1_699 | -
3-oxoacyl-[acyl-carrier-protein] synthase (n-C14:1) | H+ + Malonyl-acyl-carrierprotein- + cis-dodec-5-enoyl-[acyl-carrier protein] -> CO2 + ACP + 3-oxo-cis-myristol-7-eoyl-[acyl-carrier protein] | cytosol | 2.3.1.179, 2.3.1.41 | CP001820_1_704 | -
3-oxoacyl-[acyl-carrier-protein] reductase (n-C14:1) | H+ + NADPH + 3-oxo-cis-myristol-7-eoyl-[acyl-carrier protein] <-> NADP + (R)-3-hydroxy-cis-myristol-7-eoyl-[acyl-carrier protein] | cytosol | 1.1.1.100 | CP001820_1_701 | -
3-hydroxyacyl-[acyl-carrier-protein] dehydratase (n-C14:1) | (R)-3-hydroxy-cis-myristol-7-eoyl-[acyl-carrier protein] -> H2O + trans-3-cis-7-myristoleoyl-[acyl-carrier protein] | cytosol | 4.2.1.59 | - | -
enoyl-[acyl-carrier-protein] reductase (NADH) (n-C14:1) | H+ + NADH + trans-3-cis-7-myristoleoyl-[acyl-carrier protein] <-> NAD + Tetradecenoyl-ACP | cytosol | 1.3.1.9 | CP001820_1_692 or CP001820_1_699 | -
3-oxoacyl-[acyl-carrier-protein] synthase (n-C16:1) | H+ + Malonyl-acyl-carrierprotein- + Tetradecenoyl-ACP -> CO2 + ACP + 3-oxo-cis-palm-9-eoyl-[acyl-carrier protein] | cytosol | 2.3.1.179, 2.3.1.41 | CP001820_1_704 | -
3-oxoacyl-[acyl-carrier-protein] reductase (n-C16:1) | H+ + NADPH + 3-oxo-cis-palm-9-eoyl-[acyl-carrier protein] <-> NADP + (R)-3-hydroxy-cis-palm-9-eoyl-[acyl-carrier protein] | cytosol | 1.1.1.100 | CP001820_1_701 | -
3-hydroxyacyl-[acyl-carrier-protein] dehydratase (n-C16:1) | (R)-3-hydroxy-cis-palm-9-eoyl-[acyl-carrier protein] -> H2O + trans-3-cis-9-palmitoleoyl-[acyl-carrier protein] | cytosol | 4.2.1.59 | - | -
enoyl-[acyl-carrier-protein] reductase (NADH) (n-C16:1) | H+ + NADH + trans-3-cis-9-palmitoleoyl-[acyl-carrier protein] <-> NAD + Hexadecenoyl-ACP | cytosol | 1.3.1.9 | CP001820_1_692 or CP001820_1_699 | -
3-oxoacyl-[acyl-carrier-protein] synthase (n-C18:1) | H+ + Malonyl-acyl-carrierprotein- + Hexadecenoyl-ACP -> CO2 + ACP + 3-oxo-cis-vacc-11-enoyl-[acyl-carrier protein] | cytosol | 2.3.1.179, 2.3.1.41 | CP001820_1_704 | -
3-oxoacyl-[acyl-carrier-protein] reductase (n-C18:1) | H+ + NADPH + 3-oxo-cis-vacc-11-enoyl-[acyl-carrier protein] <-> NADP + (R)-3-hydroxy-cis-vacc-11-enoyl-[acyl-carrier protein] | cytosol | 1.1.1.100 | CP001820_1_701 | -
3-hydroxyacyl-[acyl-carrier-protein] dehydratase (n-C18:1) | (R)-3-hydroxy-cis-vacc-11-enoyl-[acyl-carrier protein] -> H2O + trans-3-cis-11-vacceoyl-[acyl-carrier protein] | cytosol | 4.2.1.59 | - | -
enoyl-[acyl-carrier-protein] reductase (NADH) (n-C18:1) | H+ + NADH + trans-3-cis-11-vacceoyl-[acyl-carrier protein] <-> NAD + Octadecenoyl-ACP | cytosol | 1.3.1.9 | CP001820_1_692 or CP001820_1_699 | -
3-oxoacyl-[acyl-carrier-protein] synthase (n-C18:0) | H+ + Malonyl-acyl-carrierprotein- + Palmitoyl-ACP -> CO2 + ACP + 3-Oxooctadecanoyl-[acyl-carrier protein] | cytosol | 2.3.1.179, 2.3.1.41 | CP001820_1_704 | -
3-oxoacyl-[acyl-carrier-protein] reductase (n-C18:0) | H+ + NADPH + 3-Oxooctadecanoyl-[acyl-carrier protein] <-> NADP + R-3-Hydroxyoctadecanoyl-acyl-carrierprotein- | cytosol | 1.1.1.100 | CP001820_1_701 | -
3-hydroxyacyl-[acyl-carrier-protein] dehydratase (n-C18:0) | R-3-Hydroxyoctadecanoyl-acyl-carrierprotein- -> H2O + trans-octadec-2-enoyl-[acyl-carrier protein] | cytosol | 4.2.1.59 | - | -
b-ketoacyl synthetase (Iso-C14:0) | 12 H+ + 8 NADPH + 4 Malonyl-acyl-carrierprotein- + Iso-C6:0 ACP -> 4 H2O + 4 CO2 + 8 NADP + 4 ACP + Iso-C14:0 ACP | cytosol | 2.3.1.179, 2.3.1.41 | CP001820_1_704 | -
b-ketoacyl synthetase (Iso-C15:0) | 12 H+ + 8 NADPH + 4 Malonyl-acyl-carrierprotein- + Iso-C7:0 ACP -> 4 H2O + 4 CO2 + 8 NADP + 4 ACP + iso-C15:0 ACP | cytosol | 2.3.1.179, 2.3.1.41 | CP001820_1_704 | -
b-ketoacyl synthetase (C15:0) | 15 H+ + 10 NADPH + 5 Malonyl-acyl-carrierprotein- + Fatty Acid (n-C5:0 ACP) -> 5 H2O + 5 CO2 + 10 NADP + 5 ACP + pentadecanoyl-ACP (n-C15:0ACP) | cytosol | 2.3.1.179, 2.3.1.41 | CP001820_1_704 | -
b-ketoacyl synthetase (Iso-C16:0) | 15 H+ + 10 NADPH + 5 Malonyl-acyl-carrierprotein- + Iso-C6:0 ACP -> 5 H2O + 5 CO2 + 10 NADP + 5 ACP + Iso-C16:0 ACP | cytosol | 2.3.1.179, 2.3.1.41 | CP001820_1_704 | -
b-ketoacyl synthetase (C17:0) | 18 H+ + 12 NADPH + 6 Malonyl-acyl-carrierprotein- + Fatty Acid (n-C5:0 ACP) -> 6 H2O + 6 CO2 + 12 NADP + 6 ACP + heptadecanoyl-ACP (n-C17:0ACP) | cytosol | 2.3.1.179, 2.3.1.41 | CP001820_1_704 | -
(3R)-3-Hydroxybutanoyl-[acyl-carrier-protein] hydro-lyase | (R)-3-Hydroxybutanoyl-[acyl-carrier protein] -> H2O + But-2-enoyl-[acyl-carrier protein] | cytosol | 4.2.1.59 | - | -
Butyryl-[acyl-carrier protein]:malonyl-CoA C-acyltransferase(decarboxylating, oxoacyl- and enoyl-reducing) | H+ + NADH + But-2-enoyl-[acyl-carrier protein] -> NAD + Butyryl-ACP | cytosol | 1.3.1.9 | CP001820_1_692 or CP001820_1_699 | -
3-hydroxyacyl-[acyl-carrier-protein] dehydratase (n-C4:0) | (R)-3-Hydroxyacyl-[acyl-carrier protein] <-> H2O + But-2-enoyl-[acyl-carrier protein] | cytosol | 4.2.1.59 | - | -
(3R)-3-Hydroxybutanoyl-[acyl-carrier-protein] hydro-lyase | D-3-Hydroxyhexanoyl-[acp] <-> H2O + (2E)-Hexenoyl-[acp] | cytosol | 4.2.1.59 | - | -
Hexanoyl-[acyl-carrier protein]:malonyl-CoA C-acyltransferase(decarboxylating, oxoacyl- and enoyl-reducing) | H+ + NADH + (2E)-Hexenoyl-[acp] -> NAD + Hexanoyl-ACP | cytosol | 1.3.1.9 | CP001820_1_692 or CP001820_1_699 | -
(3R)-3-Hydroxypalmitoyl-[acyl-carrier-protein] hydro-lyase | R-3-hydroxypalmitoyl-acyl-carrierprotein- <-> H2O + (2E)-Hexadecenoyl-[acp] | cytosol | 4.2.1.59 | - | -
Hexadecanoyl-[acyl-carrier protein]:malonyl-CoA C-acyltransferase(decarboxylating, oxoacyl- and enoyl-reducing) | H+ + NADH + (2E)-Hexadecenoyl-[acp] -> NAD + hexadecanoyl-acp | cytosol | 1.3.1.9 | CP001820_1_692 or CP001820_1_699 | -
trans hexadecenoyl-[acp] reductase | H+ + NADH + (2E)-Hexadecenoyl-[acp] -> NAD + Palmitoyl-ACP | cytosol | 1.3.1.9 | CP001820_1_692 or CP001820_1_699 | -
(3R)-3-Hydroxybutanoyl-[acyl-carrier-protein] hydro-lyase | (R)-3-Hydroxyoctanoyl-[acyl-carrier protein] -> H2O + (2E)-Octenoyl-[acp] | cytosol | 4.2.1.59 | - | -
Octanoyl-[acyl-carrier protein]:malonyl-CoA C-acyltransferase(decarboxylating, oxoacyl- and enoyl-reducing) | H+ + NADH + (2E)-Octenoyl-[acp] -> NAD + Octanoyl-ACP | cytosol | 1.3.1.9 | CP001820_1_692 or CP001820_1_699 | -
(3R)-3-Hydroxypalmitoyl-[acyl-carrier-protein] hydro-lyase | HMA <-> H2O + (2E)-Tetradecenoyl-[acp] | cytosol | 4.2.1.59 | - | -
Tetradecanoyl-[acyl-carrier protein]:malonyl-CoA C-acyltransferase(decarboxylating, oxoacyl- and enoyl-reducing) | H+ + NADH + (2E)-Tetradecenoyl-[acp] -> NAD + Myristoyl-ACP | cytosol | 1.3.1.9 | CP001820_1_692 or CP001820_1_699 | -
4-methyl-3-oxo-hexanoyl-ACP:NADP+ oxidoreductase | H+ + NADPH + 4-methyl-3-oxo-hexanoyl-ACP <-> NADP + 4-methyl-3-hydroxy-hexanoyl-ACP | cytosol | 1.1.1.100 | CP001820_1_701 | -
6-methyl-3-oxo-octanoyl-ACP:NADP+ oxidoreductase | H+ + NADPH + 6-methyl-3-oxo-octanoyl-ACP <-> NADP + 6-methyl-3-hydroxy-octanoyl-ACP | cytosol | 1.1.1.100 | CP001820_1_701 | -
8-methyl-3-oxo-decanoyl-ACP:NADP+ oxidoreductase | H+ + NADPH + 8-methyl-3-oxo-decanoyl-ACP <-> NADP + 8-methyl-3-hydroxy-decanoyl-ACP | cytosol | 1.1.1.100 | CP001820_1_701 | -
10-methyl-3-oxo-dodecanoyl-ACP:NADP+ oxidoreductase | H+ + NADPH + 10-methyl-3-oxo-dodecanoyl-ACP <-> NADP + 10-methyl-3-hydroxy-dodecanoyl-ACP | cytosol | 1.1.1.100 | CP001820_1_701 | -
12-methyl-3-oxo-tetra-decanoyl-ACP:NADP+ oxidoreductase | H+ + NADPH + 12-methyl-3-oxo-tetra-decanoyl-ACP <-> NADP + 12-methyl-3-hydroxy-tetra-decanoyl-ACP | cytosol | 1.1.1.100 | CP001820_1_701 | -
14-methyl-3-oxo-hexa-decanoyl-ACP:NADP+ oxidoreductase | H+ + NADPH + 14-methyl-3-oxo-hexa-decanoyl-ACP <-> NADP + 14-methyl-3-hydroxy-hexa-decanoyl-ACP | cytosol | 1.1.1.100 | CP001820_1_701 | -
5-methyl-3-oxo-hexanoyl-ACP:NADP+ oxidoreductase | H+ + NADPH + 5-methyl-3-oxo-hexanoyl-ACP <-> NADP + 5-methyl-3-hydroxy-hexanoyl-ACP | cytosol | 1.1.1.100 | CP001820_1_701 | -
7-methyl-3-oxo-octanoyl-ACP:NADP+ oxidoreductase | H+ + NADPH + 7-methyl-3-oxo-octanoyl-ACP <-> NADP + 7-methyl-3-hydroxy-octanoyl-ACP | cytosol | 1.1.1.100 | CP001820_1_701 | -
9-methyl-3-oxo-decanoyl-ACP:NADP+ oxidoreductase | H+ + NADPH + 9-methyl-3-oxo-decanoyl-ACP <-> NADP + 9-methyl-3-hydroxy-decanoyl-ACP | cytosol | 1.1.1.100 | CP001820_1_701 | -
11-methyl-3-oxo-dodecanoyl-ACP:NADP+ oxidoreductase | H+ + NADPH + 11-methyl-3-oxo-dodecanoyl-ACP <-> NADP + 11-methyl-3-hydroxy-dodecanoyl-ACP | cytosol | 1.1.1.100 | CP001820_1_701 | -
13-methyl-3-oxo-tetra-decanoyl-ACP:NADP+ oxidoreductase | H+ + NADPH + 13-methyl-3-oxo-tetra-decanoyl-ACP <-> NADP + 13-methyl-3-hydroxy-tetra-decanoyl-ACP | cytosol | 1.1.1.100 | CP001820_1_701 | -
15-methyl-3-oxo-hexa-decanoyl-ACP:NADP+ oxidoreductase | H+ + NADPH + 15-methyl-3-oxo-hexa-decanoyl-ACP <-> NADP + 15-methyl-3-hydroxy-hexa-decanoyl-ACP | cytosol | 1.1.1.100 | CP001820_1_701 | -
4-methyl-3-oxo-pentanoyl-ACP:NADP+ oxidoreductase | H+ + NADPH + 4-methyl-3-oxo-pentanoyl-ACP <-> NADP + 4-methyl-3-hydroxy-pentanoyl-ACP | cytosol | 1.1.1.100 | CP001820_1_701 | -
6-methyl-3-oxo-heptanoyl-ACP:NADP+ oxidoreductase | H+ + NADPH + 6-methyl-3-oxo-heptanoyl-ACP <-> NADP + 6-methyl-3-hydroxy-heptanoyl-ACP | cytosol | 1.1.1.100 | CP001820_1_701 | -
8-methyl-3-oxo-nonanoyl-ACP:NADP+ oxidoreductase | H+ + NADPH + 8-methyl-3-oxo-nonanoyl-ACP <-> NADP + 8-methyl-3-hydroxy-nonanoyl-ACP | cytosol | 1.1.1.100 | CP001820_1_701 | -
10-methyl-3-oxo-undecanoyl-ACP:NADP+ oxidoreductase | H+ + NADPH + 10-methyl-3-oxo-undecanoyl-ACP <-> NADP + 10-methyl-3-hydroxy-undecanoyl-ACP | cytosol | 1.1.1.100 | CP001820_1_701 | -
12-methyl-3-oxo-tridecanoyl-ACP:NADP+ oxidoreductase | H+ + NADPH + 12-methyl-3-oxo-tridecanoyl-ACP <-> NADP + 12-methyl-3-hydroxy-tridecanoyl-ACP | cytosol | 1.1.1.100 | CP001820_1_701 | -
14-methyl-3-oxo-pentadecanoyl-ACP:NADP+ oxidoreductase | H+ + NADPH + 14-methyl-3-oxo-pentadecanoyl-ACP <-> NADP + 14-methyl-3-hydroxy-pentadecanoyl-ACP | cytosol | 1.1.1.100 | CP001820_1_701 | -
3-Hydroxyoctodecanoyl-ACP:NADP+ oxidoreductase | H+ + NADPH + 3-Oxooctodecanoyl-ACP <-> NADP + 3-Hydroxyoctodecanoyl-ACP | cytosol | 1.1.1.100 | CP001820_1_701 | -
acyl-[acyl-carrier-protein]:NAD+ oxidoreductase | H+ + NADH + trans-2,3-Dehydroacyl-[acyl-carrier protein] -> NAD + Acyl-[acyl-carrier protein] | cytosol | 1.3.1.9 | CP001820_1_692 or CP001820_1_699 | -
S-Adenosyl-L-methionine:unsaturated-phospholipid methyltransferase (cyclizing) | S-Adenosyl-L-methionine + Phospholipid olefinic fatty acid -> H+ + S-Adenosyl-homocysteine + Phospholipid cyclopropane fatty acid | cytosol | 2.1.1.79 | CP001820_1_326 | -
(3R)-3-Hydroxypalmitoyl-[acyl-carrier protein] hydro-lyase | R-3-hydroxypalmitoyl-acyl-carrierprotein- <-> H2O + 2-Hexadecenoyl-[acyl-carrier protein] | cytosol | 4.2.1.59 | - | -
rxn07579 | H+ + NADH + (2E)-Octadecenoyl-[acp] -> NAD + Stearoyl-[acyl-carrier protein] | cytosol | 1.3.1.9 | CP001820_1_692 or CP001820_1_699 | -
cyclopropane fatty acid synthase (Phosphatidylethanolamine, n-C16:0) | 2 S-Adenosyl-L-methionine + phosphatidylethanolamine dihexadec-9enoyl -> 3 H+ + 2 S-Adenosyl-homocysteine + cyclopropane phosphatidylethanolamine dihexadec-9,10-cyclo-anoyl | cytosol | 2.1.1.79 | CP001820_1_326 | -
cyclopropane fatty acid synthase (Phosphatidylglycerol, n-C16:0) | 2 S-Adenosyl-L-methionine + Phosphatidylglycerol dihexadec-9-enoyl -> 2 H+ + 2 S-Adenosyl-homocysteine + cyclopropane phosphatidylglycerol dihexadec-9,10-cyclo-anoyl | cytosol | 2.1.1.79 | CP001820_1_326 | -
cyclopropane fatty acid synthase (Phosphatidylethanolamine, n-C18:0) | 2 S-Adenosyl-L-methionine + phosphatidylethanolamine dioctadec-11-enoyl -> 3 H+ + 2 S-Adenosyl-homocysteine + cyclopropane phosphatidylethanolamine dioctadec-11,12-cyclo-anoyl | cytosol | 2.1.1.79 | CP001820_1_326 | -
cyclopropane fatty acid synthase (Phosphatidylglycerol, n-C18:0) | 2 S-Adenosyl-L-methionine + Phosphatidylglycerol dioctadec-11-enoyl -> 2 H+ + 2 S-Adenosyl-homocysteine + cyclopropane phosphatidylglycerol dioctadec-11,12-cyclo-anoyl | cytosol | 2.1.1.79 | CP001820_1_326 | -
butanoyl-CoA:carbon-dioxide ligase (ADP-forming) | 4 H+ + ATP + H2CO3 + Butyryl-CoA -> Phosphate + ADP + Ethylmalonyl-CoA | cytosol | 6.4.1.3 | CP001820_1_1245 | -

Subsystem: mycolate biosynthesis